Biosynthesis of cofactors - Janthinobacterium agaricidamnosum (part 1 of 2)
KEGG pathway jag01240
Organism: Janthinobacterium agaricidamnosum (Prokaryotes > Bacteria > Betaproteobacteria > Janthinobacterium)
Genes are placed on KEGG's reference pathway by orthology. The organism may not use every step.
Class: Pathway map

Heme biosynthesis, plants and bacteria, glutamate => heme (module M00121, complete in this genome):
1. L-Glutamate => L-Glutamyl-tRNA(Glu). tRNA(Glu) + L-Glutamate + ATP <=> L-Glutamyl-tRNA(Glu) + Diphosphate + AMP (R05578, EC 6.1.1.17). Catalysed by glutamyl-tRNA synthetase: gltX (GJA_1530).
2. L-Glutamyl-tRNA(Glu) => (S)-4-Amino-5-oxopentanoate. L-Glutamyl-tRNA(Glu) + NADPH + H+ <=> (S)-4-Amino-5-oxopentanoate + tRNA(Glu) + NADP+ (R04109, EC 1.2.1.70). Catalysed by glutamyl-tRNA reductase: hemA (GJA_5178).
3. (S)-4-Amino-5-oxopentanoate => 5-Aminolevulinate. 5-Aminolevulinate <=> (S)-4-Amino-5-oxopentanoate (R02272, EC 5.4.3.8). Catalysed by glutamate-1-semialdehyde 2,1-aminomutase: hemL (GJA_765), GJA_934.
4. 5-Aminolevulinate => Porphobilinogen. 2 5-Aminolevulinate <=> Porphobilinogen + 2 H2O (R00036, EC 4.2.1.24). Catalysed by porphobilinogen synthase: GJA_4913.
5. Porphobilinogen => Hydroxymethylbilane. 4 Porphobilinogen + H2O <=> Hydroxymethylbilane + 4 Ammonia (R00084, EC 2.5.1.61). Catalysed by hydroxymethylbilane synthase: hemC (GJA_1413).
6. Hydroxymethylbilane => Uroporphyrinogen III. Hydroxymethylbilane <=> Uroporphyrinogen III + H2O (R03165, EC 4.2.1.75). Catalysed by uroporphyrinogen-III synthase: GJA_1414.
7. Uroporphyrinogen III => Coproporphyrinogen III. Uroporphyrinogen III <=> Coproporphyrinogen III + 4 CO2 (R03197, EC 4.1.1.37). Catalysed by uroporphyrinogen decarboxylase: hemE (GJA_88).
8. Coproporphyrinogen III => Protoporphyrinogen IX. Coproporphyrinogen III + Oxygen <=> Protoporphyrinogen IX + 2 CO2 + 2 H2O (R03220, EC 1.3.3.3). Catalysed by coproporphyrinogen III oxidase: GJA_980. Alternatively: Coproporphyrinogen III + 2 S-Adenosyl-L-methionine <=> Protoporphyrinogen IX + 2 CO2 + 2 L-Methionine + 2 5'-Deoxyadenosine (R06895, EC 1.3.98.3). Catalysed by oxygen-independent coproporphyrinogen III oxidase: hemN (GJA_5442).
9. Protoporphyrinogen IX => Protoporphyrin. Protoporphyrinogen IX + 3 Acceptor <=> Protoporphyrin + 3 Reduced acceptor (R12605, EC 1.3.99.-). Catalysed by protoporphyrinogen IX oxidase: GJA_408.
10. Protoporphyrin => Heme. Protoporphyrin + Fe2+ <=> Heme + 2 H+ (R00310, EC 4.98.1.1). Catalysed by protoporphyrin/coproporphyrin ferrochelatase: hemH (GJA_468).

Riboflavin biosynthesis, plants and bacteria, GTP => riboflavin/FMN/FAD (module M00125, complete in this genome):
1. GTP => 2,5-Diamino-6-(5-phospho-D-ribosylamino)pyrimidin-4(3H)-one. GTP + 4 H2O <=> Formate + 2,5-Diamino-6-(5-phospho-D-ribosylamino)pyrimidin-4(3H)-one + 2 Orthophosphate (R00425, EC 3.5.4.25). Catalysed by GTP cyclohydrolase II: ribA (GJA_3315); 3,4-dihydroxy 2-butanone 4-phosphate synthase / GTP cyclohydrolase II: ribB (GJA_573).
2. 2,5-Diamino-6-(5-phospho-D-ribosylamino)pyrimidin-4(3H)-one => 5-Amino-6-(5'-phosphoribosylamino)uracil. 2,5-Diamino-6-(5-phospho-D-ribosylamino)pyrimidin-4(3H)-one + H2O <=> 5-Amino-6-(5'-phosphoribosylamino)uracil + Ammonia (R03459, EC 3.5.4.26). Catalysed by diaminohydroxyphosphoribosylaminopyrimidine deaminase / 5-amino-6-(5-phosphoribosylamino)uracil reductase: ribD (GJA_3810).
3. 5-Amino-6-(5'-phosphoribosylamino)uracil => 5-Amino-6-(5'-phospho-D-ribitylamino)uracil. 5-Amino-6-(5'-phospho-D-ribitylamino)uracil + NADP+ <=> 5-Amino-6-(5'-phosphoribosylamino)uracil + NADPH + H+ (R03458, EC 1.1.1.193). Catalysed by diaminohydroxyphosphoribosylaminopyrimidine deaminase / 5-amino-6-(5-phosphoribosylamino)uracil reductase: ribD.
4. 5-Amino-6-(5'-phospho-D-ribitylamino)uracil => 5-Amino-6-(1-D-ribitylamino)uracil. 5-Amino-6-(5'-phospho-D-ribitylamino)uracil + H2O <=> 5-Amino-6-(1-D-ribitylamino)uracil + Orthophosphate (R07280, EC 3.1.3.104). Catalysed by FMN hydrolase / 5-amino-6-(5-phospho-D-ribitylamino)uracil phosphatase: GJA_393.
5. New starting compound: D-Ribulose 5-phosphate => L-3,4-Dihydroxybutan-2-one 4-phosphate. D-Ribulose 5-phosphate <=> L-3,4-Dihydroxybutan-2-one 4-phosphate + Formate (R07281, EC 4.1.99.12). Catalysed by 3,4-dihydroxy 2-butanone 4-phosphate synthase: ribB (GJA_3241); 3,4-dihydroxy 2-butanone 4-phosphate synthase / GTP cyclohydrolase II: ribB.
6. 5-Amino-6-(1-D-ribitylamino)uracil + L-3,4-Dihydroxybutan-2-one 4-phosphate => 6,7-Dimethyl-8-(D-ribityl)lumazine. 5-Amino-6-(1-D-ribitylamino)uracil + L-3,4-Dihydroxybutan-2-one 4-phosphate <=> 6,7-Dimethyl-8-(D-ribityl)lumazine + 2 H2O + Orthophosphate (R04457, EC 2.5.1.78). Catalysed by 6,7-dimethyl-8-ribityllumazine synthase: ribH (GJA_3799).
7. 6,7-Dimethyl-8-(D-ribityl)lumazine => Riboflavin. 2 6,7-Dimethyl-8-(D-ribityl)lumazine <=> Riboflavin + 5-Amino-6-(1-D-ribitylamino)uracil (R00066, EC 2.5.1.9). Catalysed by riboflavin synthase: ribE (GJA_3809).
8. Riboflavin => FMN. ATP + Riboflavin <=> ADP + FMN (R00549, EC 2.7.1.26). Catalysed by riboflavin kinase / FMN adenylyltransferase: ribF (GJA_1180).
9. FMN => FAD. ATP + FMN <=> Diphosphate + FAD (R00161, EC 2.7.7.2). Catalysed by riboflavin kinase / FMN adenylyltransferase: ribF.

Ubiquinone biosynthesis, prokaryotes, chorismate (+ polyprenyl-PP) => ubiquinol (module M00117, complete in this genome):
1. Chorismate <=> 4-Hydroxybenzoate. 4-Hydroxybenzoate + Pyruvate <=> Chorismate (R01302, EC 4.1.3.40). Catalysed by chorismate lyase: GJA_754.
2. 4-Hydroxybenzoate + all-trans-Polyprenyl diphosphate => 4-Hydroxy-3-polyprenylbenzoate. all-trans-Polyprenyl diphosphate + 4-Hydroxybenzoate <=> 4-Hydroxy-3-polyprenylbenzoate + Diphosphate (R05000, EC 2.5.1.39). Catalysed by 4-hydroxybenzoate polyprenyltransferase: ubiA (GJA_4535).
3. 4-Hydroxy-3-polyprenylbenzoate => 2-Polyprenylphenol. 2-Polyprenylphenol + CO2 <=> 4-Hydroxy-3-polyprenylbenzoate (R04985, EC 4.1.1.98). Catalysed by 4-hydroxy-3-polyprenylbenzoate decarboxylase: ubiD (GJA_3796); flavin prenyltransferase: GJA_50.
4. 2-Polyprenylphenol => 2-Polyprenyl-6-hydroxyphenol. 2-Polyprenylphenol + NADPH + H+ + Oxygen <=> 2-Polyprenyl-6-hydroxyphenol + NADP+ + H2O (R08768, EC 1.14.13.240). Catalysed by 2-polyprenylphenol 6-hydroxylase: GJA_4706.
5. 2-Polyprenyl-6-hydroxyphenol => 2-Polyprenyl-6-methoxyphenol. 2-Polyprenyl-6-hydroxyphenol + S-Adenosyl-L-methionine <=> 2-Polyprenyl-6-methoxyphenol + S-Adenosyl-L-homocysteine (R08769, EC 2.1.1.222). Catalysed by 2-polyprenyl-6-hydroxyphenyl methylase / 3-demethylubiquinone-9 3-methyltransferase: ubiG (GJA_4097).
6. 2-Polyprenyl-6-methoxyphenol => 2-Methoxy-6-all-trans-polyprenyl-1,4-benzoquinol. 2-Polyprenyl-6-methoxyphenol + Oxygen <=> 2-Methoxy-6-all-trans-polyprenyl-1,4-benzoquinol + H2O (R12658, EC 1.14.13.-). Catalysed by 2-octaprenyl-6-methoxyphenol hydroxylase: GJA_369.
7. 2-Methoxy-6-all-trans-polyprenyl-1,4-benzoquinol => 5-Methoxy-2-methyl-3-(all-trans-polyprenyl)benzene-1,4-diol. S-Adenosyl-L-methionine + 2-Methoxy-6-all-trans-polyprenyl-1,4-benzoquinol <=> S-Adenosyl-L-homocysteine + 5-Methoxy-2-methyl-3-(all-trans-polyprenyl)benzene-1,4-diol (R09737, EC 2.1.1.201). Catalysed by demethylmenaquinone methyltransferase / 2-methoxy-6-polyprenyl-1,4-benzoquinol methylase: GJA_4854.
8. 5-Methoxy-2-methyl-3-(all-trans-polyprenyl)benzene-1,4-diol => 3-Demethylubiquinol. 5-Methoxy-2-methyl-3-(all-trans-polyprenyl)benzene-1,4-diol + Reduced acceptor + Oxygen <=> 3-Demethylubiquinol + Acceptor + H2O (R12067, EC 1.14.99.60). Catalysed by 3-demethoxyubiquinol 3-hydroxylase: coq7 (GJA_4606).
9. 3-Demethylubiquinol => Ubiquinol. S-Adenosyl-L-methionine + 3-Demethylubiquinol <=> S-Adenosyl-L-homocysteine + Ubiquinol (R12657, EC 2.1.1.64). Catalysed by 2-polyprenyl-6-hydroxyphenyl methylase / 3-demethylubiquinone-9 3-methyltransferase: ubiG.

Tetrahydrofolate biosynthesis, GTP => THF (module M00126, complete in this genome):
1. GTP => Formamidopyrimidine nucleoside triphosphate. GTP + H2O <=> Formamidopyrimidine nucleoside triphosphate (R00428, EC 3.5.4.16). Catalysed by GTP cyclohydrolase IA: folE (GJA_192), folE (GJA_4279).
2. Formamidopyrimidine nucleoside triphosphate => 2,5-Diaminopyrimidine nucleoside triphosphate. Formamidopyrimidine nucleoside triphosphate + H2O <=> 2,5-Diaminopyrimidine nucleoside triphosphate + Formate (R05046, EC 3.5.4.16). Catalysed by GTP cyclohydrolase IA: folE.
3. 2,5-Diaminopyrimidine nucleoside triphosphate <=> 2,5-Diamino-6-(5'-triphosphoryl-3',4'-trihydroxy-2'-oxopentyl)-amino-4-oxopyrimidine (R05048, EC 3.5.4.16). Catalysed by GTP cyclohydrolase IA: folE.
4. 2,5-Diamino-6-(5'-triphosphoryl-3',4'-trihydroxy-2'-oxopentyl)-amino-4-oxopyrimidine => 7,8-Dihydroneopterin 3'-triphosphate. 7,8-Dihydroneopterin 3'-triphosphate + H2O <=> 2,5-Diamino-6-(5'-triphosphoryl-3',4'-trihydroxy-2'-oxopentyl)-amino-4-oxopyrimidine (R04639, EC 3.5.4.16). Catalysed by GTP cyclohydrolase IA: folE.
5. 7,8-Dihydroneopterin 3'-triphosphate => Dihydroneopterin phosphate. 7,8-Dihydroneopterin 3'-triphosphate + H2O <=> Dihydroneopterin phosphate + Diphosphate (R04638, EC 3.6.1.67). Catalysed by dihydroneopterin triphosphate diphosphatase: GJA_4844.
6. Dihydroneopterin phosphate => 7,8-Dihydroneopterin. Reaction R04621. No gene is listed for this step.
* Alternative to steps 5-6: 7,8-Dihydroneopterin 3'-triphosphate => 7,8-Dihydroneopterin. 7,8-Dihydroneopterin 3'-triphosphate + 3 H2O <=> 7,8-Dihydroneopterin + 3 Orthophosphate (R04620, EC 3.1.3.1). Catalysed by alkaline phosphatase: GJA_4620, GJA_4621; alkaline phosphatase D: GJA_4446.
7. 7,8-Dihydroneopterin => 6-(Hydroxymethyl)-7,8-dihydropterin. 7,8-Dihydroneopterin <=> Glycolaldehyde + 6-(Hydroxymethyl)-7,8-dihydropterin (R03504, EC 4.1.2.25). Catalysed by 7,8-dihydroneopterin aldolase/epimerase/oxygenase: folB (GJA_5014).
8. 6-(Hydroxymethyl)-7,8-dihydropterin => 6-Hydroxymethyl-7,8-dihydropterin diphosphate. ATP + 6-(Hydroxymethyl)-7,8-dihydropterin <=> AMP + 6-Hydroxymethyl-7,8-dihydropterin diphosphate (R03503, EC 2.7.6.3). Catalysed by 2-amino-4-hydroxy-6-hydroxymethyldihydropteridine diphosphokinase: folK (GJA_498).
9. From the product of step 7: 6-(Hydroxymethyl)-7,8-dihydropterin => Dihydropteroate. 6-(Hydroxymethyl)-7,8-dihydropterin + 4-Aminobenzoate <=> Dihydropteroate + H2O (R03066, EC 2.5.1.15). Catalysed by dihydropteroate synthase: folP (GJA_3198).
10. From the product of step 8: 6-Hydroxymethyl-7,8-dihydropterin diphosphate => Dihydropteroate. 6-Hydroxymethyl-7,8-dihydropterin diphosphate + 4-Aminobenzoate <=> Diphosphate + Dihydropteroate (R03067, EC 2.5.1.15). Catalysed by dihydropteroate synthase: folP.
11. Dihydropteroate => Dihydrofolate. ATP + Dihydropteroate + L-Glutamate <=> ADP + Orthophosphate + Dihydrofolate (R02237, EC 6.3.2.12, 6.3.2.17). Catalysed by dihydrofolate synthase / folylpolyglutamate synthase: folC (GJA_3606).
12. Dihydrofolate <=> Tetrahydrofolate. Tetrahydrofolate + NAD+ <=> Dihydrofolate + NADH + H+ (R00936, EC 1.5.1.3). Catalysed by dihydrofolate reductase: GJA_2217. Alternatively: Tetrahydrofolate + NADP+ <=> Dihydrofolate + NADPH + H+ (R00939, EC 1.5.1.3). Catalysed by dihydrofolate reductase: GJA_2217.

Pyrimidine ribonucleotide biosynthesis, UMP => UDP/UTP,CDP/CTP (module M00052, complete in this genome):
1. UMP <=> UDP. ATP + UMP <=> ADP + UDP (R00158, EC 2.7.4.22). Catalysed by uridylate kinase: pyrH (GJA_2799).
2. UDP <=> UTP. ATP + UDP <=> ADP + UTP (R00156, EC 2.7.4.6). Catalysed by nucleoside-diphosphate kinase: GJA_3464.
3. UTP => CTP. ATP + UTP + Ammonia <=> ADP + Orthophosphate + CTP (R00571, EC 6.3.4.2). Catalysed by CTP synthase: pyrG (GJA_1344). Alternatively: ATP + UTP + L-Glutamine + H2O <=> ADP + Orthophosphate + CTP + L-Glutamate (R00573, EC 6.3.4.2). Catalysed by CTP synthase: pyrG.
4. CTP <=> CDP. ATP + CDP <=> ADP + CTP (R00570, EC 2.7.4.6). Catalysed by nucleoside-diphosphate kinase: GJA_3464.

NAD biosynthesis, aspartate => quinolinate => NAD (module M00115, complete in this genome):
1. L-Aspartate => Iminoaspartate. L-Aspartate + Oxygen <=> Iminoaspartate + Hydrogen peroxide (R00481, EC 1.4.3.16). Catalysed by L-aspartate oxidase: nadB (GJA_2324).
2. Iminoaspartate => Quinolinate. Quinolinate + 2 H2O + Orthophosphate <=> Iminoaspartate + Glycerone phosphate (R04292, EC 2.5.1.72). Catalysed by quinolinate synthase: nadA (GJA_2320).
3. Quinolinate => Nicotinate D-ribonucleotide. Nicotinate D-ribonucleotide + Diphosphate + CO2 <=> Quinolinate + 5-Phospho-alpha-D-ribose 1-diphosphate (R03348, EC 2.4.2.19). Catalysed by nicotinate-nucleotide pyrophosphorylase (carboxylating): nadC (GJA_2321).
4. Nicotinate D-ribonucleotide => Deamino-NAD+. ATP + Nicotinate D-ribonucleotide <=> Diphosphate + Deamino-NAD+ (R03005, EC 2.7.7.18). Catalysed by nicotinate-nucleotide adenylyltransferase: nadD (GJA_979).
5. Deamino-NAD+ => NAD+. ATP + Deamino-NAD+ + L-Glutamine + H2O <=> AMP + Diphosphate + NAD+ + L-Glutamate (R00257, EC 6.3.5.1). Catalysed by NAD+ synthase (glutamine-hydrolysing): nadE (GJA_1424).

Coenzyme A biosynthesis, pantothenate => CoA (module M00120, complete in this genome):
1. Pantothenate => D-4'-Phosphopantothenate. ATP + Pantothenate <=> ADP + D-4'-Phosphopantothenate (R03018, EC 2.7.1.33). Catalysed by type III pantothenate kinase: GJA_4646.
2. D-4'-Phosphopantothenate => (R)-4'-Phosphopantothenoyl-L-cysteine. CTP + D-4'-Phosphopantothenate + L-Cysteine <=> CMP + Diphosphate + (R)-4'-Phosphopantothenoyl-L-cysteine (R04231, EC 6.3.2.5). Catalysed by phosphopantothenoylcysteine decarboxylase / phosphopantothenate---cysteine ligase: coaBC (GJA_1177).
3. (R)-4'-Phosphopantothenoyl-L-cysteine => Pantetheine 4'-phosphate. (R)-4'-Phosphopantothenoyl-L-cysteine <=> Pantetheine 4'-phosphate + CO2 (R03269, EC 4.1.1.36). Catalysed by phosphopantothenoylcysteine decarboxylase / phosphopantothenate---cysteine ligase: coaBC.
4. Pantetheine 4'-phosphate => Dephospho-CoA. ATP + Pantetheine 4'-phosphate <=> Diphosphate + Dephospho-CoA (R03035, EC 2.7.7.3). Catalysed by pantetheine-phosphate adenylyltransferase: coaD (GJA_5287).
5. Dephospho-CoA => CoA. ATP + Dephospho-CoA <=> ADP + CoA (R00130, EC 2.7.1.24). Catalysed by dephospho-CoA kinase: coaE (GJA_4454).

Biotin biosynthesis, pimeloyl-ACP/CoA => biotin (module M00123, complete in this genome):
1. Pimeloyl-[acyl-carrier protein] => 8-Amino-7-oxononanoate. Pimeloyl-[acyl-carrier protein] + L-Alanine <=> 8-Amino-7-oxononanoate + Acyl-carrier protein + CO2 (R10124, EC 2.3.1.47). Catalysed by 8-amino-7-oxononanoate synthase: bioF (GJA_11), GJA_2211.
2. New starting compound: Pimeloyl-CoA => 8-Amino-7-oxononanoate. Pimeloyl-CoA + L-Alanine <=> 8-Amino-7-oxononanoate + CoA + CO2 (R03210, EC 2.3.1.47). Catalysed by 8-amino-7-oxononanoate synthase: bioF, GJA_2211.
3. 8-Amino-7-oxononanoate => 7,8-Diaminononanoate. S-Adenosyl-L-methionine + 8-Amino-7-oxononanoate <=> S-Adenosyl-4-methylthio-2-oxobutanoate + 7,8-Diaminononanoate (R03231, EC 2.6.1.62). Catalysed by adenosylmethionine---8-amino-7-oxononanoate aminotransferase: bioA (GJA_12).
4. 7,8-Diaminononanoate => Dethiobiotin. ATP + 7,8-Diaminononanoate + CO2 <=> ADP + Orthophosphate + Dethiobiotin (R03182, EC 6.3.3.3). Catalysed by dethiobiotin synthetase: bioD (GJA_10).
5. Dethiobiotin => Biotin. Dethiobiotin + Sulfur donor + 2 S-Adenosyl-L-methionine + 2 e- + 2 H+ <=> Biotin + 2 L-Methionine + 2 5'-Deoxyadenosine (R01078, EC 2.8.1.6). Catalysed by biotin synthase: bioB (GJA_9).

Molybdenum cofactor biosynthesis, GTP => molybdenum cofactor (module M00880, complete in this genome):
1. GTP => (8S)-3',8-Cyclo-7,8-dihydroguanosine 5'-triphosphate. GTP + S-Adenosyl-L-methionine + Reduced acceptor <=> (8S)-3',8-Cyclo-7,8-dihydroguanosine 5'-triphosphate + 5'-Deoxyadenosine + L-Methionine + Acceptor (R09394, EC 4.1.99.22). Catalysed by GTP 3',8-cyclase: moaA (GJA_1201).
2. (8S)-3',8-Cyclo-7,8-dihydroguanosine 5'-triphosphate => Precursor Z. (8S)-3',8-Cyclo-7,8-dihydroguanosine 5'-triphosphate + H2O <=> Precursor Z + Diphosphate (R11372, EC 4.6.1.17). Catalysed by cyclic pyranopterin monophosphate synthase: moaC (GJA_519).
3. Precursor Z => Molybdopterin. Precursor Z + 2 Thiocarboxy-[sulfur-carrier protein] <=> Molybdopterin + 2 Sulfur-carrier protein (R09395, EC 2.8.1.12). Catalysed by molybdopterin synthase catalytic subunit: GJA_1579.
4. Molybdopterin => Adenylated molybdopterin. ATP + Molybdopterin <=> Diphosphate + Adenylated molybdopterin (R09726, EC 2.7.7.75). Catalysed by molybdopterin adenylyltransferase: mog (GJA_629).
5. Adenylated molybdopterin => Molybdoenzyme molybdenum cofactor. Adenylated molybdopterin + Molybdate <=> Molybdoenzyme molybdenum cofactor + AMP + H2O (R09735, EC 2.10.1.1). Catalysed by molybdopterin molybdotransferase: GJA_1200, GJA_2373.

Adenine ribonucleotide biosynthesis, IMP => ADP,ATP (module M00049, complete in this genome):
1. IMP => N6-(1,2-Dicarboxyethyl)-AMP. GTP + IMP + L-Aspartate <=> GDP + Orthophosphate + N6-(1,2-Dicarboxyethyl)-AMP (R01135, EC 6.3.4.4). Catalysed by adenylosuccinate synthase: purA (GJA_3449).
2. N6-(1,2-Dicarboxyethyl)-AMP => AMP. N6-(1,2-Dicarboxyethyl)-AMP <=> Fumarate + AMP (R01083, EC 4.3.2.2). Catalysed by adenylosuccinate lyase: purB (GJA_333).
3. AMP => ADP. ATP + AMP <=> 2 ADP (R00127, EC 2.7.4.3). Catalysed by adenylate kinase: adk (GJA_4027).
4. ADP => ATP. ATP + NDP <=> ADP + Nucleoside triphosphate (R00331, EC 2.7.4.6). Catalysed by nucleoside-diphosphate kinase: GJA_3464.

Lipoic acid biosynthesis, plants and bacteria, octanoyl-ACP => dihydrolipoyl-E2/H (module M00881, complete in this genome):
1. Octanoyl-[acp] => [Lipoyl-carrier protein E2]-N6-octanoyl-L-lysine. Octanoyl-[acp] + Lipoyl-carrier protein E2 <=> [Lipoyl-carrier protein E2]-N6-octanoyl-L-lysine + Acyl-carrier protein (R12427, EC 2.3.1.181). Catalysed by lipoyl(octanoyl) transferase: lipB (GJA_5453).
2. [Lipoyl-carrier protein E2]-N6-octanoyl-L-lysine => Enzyme N6-(dihydrolipoyl)lysine. [Lipoyl-carrier protein E2]-N6-octanoyl-L-lysine + [Fe-S] cluster scaffold protein carrying a [4Fe-4S]2+ cluster + 2 S-Adenosyl-L-methionine + 2 Reduced [2Fe-2S] ferredoxin + 8 H+ <=> Enzyme N6-(dihydrolipoyl)lysine + [Fe-S] cluster scaffold protein + 2 Hydrogen sulfide + 4 Fe2+ + 2 L-Methionine + 2 5'-Deoxyadenosine + 2 Oxidized [2Fe-2S] ferredoxin (R12423, EC 2.8.1.8). Catalysed by lipoyl synthase: lipA (GJA_5454).
3. From the substrate of step 1: Octanoyl-[acp] => [Glycine cleavage system H]-N6-octanoyl-L-lysine. Octanoyl-[acp] + Glycine cleavage system H <=> [Glycine cleavage system H]-N6-octanoyl-L-lysine + Acyl-carrier protein (R12428, EC 2.3.1.181). Catalysed by lipoyl(octanoyl) transferase: lipB.
4. [Glycine cleavage system H]-N6-octanoyl-L-lysine => Dihydrolipoylprotein. [Glycine cleavage system H]-N6-octanoyl-L-lysine + [Fe-S] cluster scaffold protein carrying a [4Fe-4S]2+ cluster + 2 S-Adenosyl-L-methionine + 2 Reduced [2Fe-2S] ferredoxin + 8 H+ <=> Dihydrolipoylprotein + [Fe-S] cluster scaffold protein + 2 Hydrogen sulfide + 4 Fe2+ + 2 L-Methionine + 2 5'-Deoxyadenosine + 2 Oxidized [2Fe-2S] ferredoxin (R12424, EC 2.8.1.8). Catalysed by lipoyl synthase: lipA.

Glutathione biosynthesis, glutamate => glutathione (module M00118, complete in this genome):
1. L-Glutamate => gamma-L-Glutamyl-L-cysteine. ATP + L-Glutamate + L-Cysteine <=> ADP + Orthophosphate + gamma-L-Glutamyl-L-cysteine (R00894, EC 6.3.2.2). Catalysed by glutamate---cysteine ligase: gshA (GJA_4677), gshA (GJA_5182).
2. gamma-L-Glutamyl-L-cysteine => Glutathione. ATP + gamma-L-Glutamyl-L-cysteine + Glycine <=> ADP + Orthophosphate + Glutathione (R00497, EC 6.3.2.3). Catalysed by glutathione synthase: gshB (GJA_4676).

Pimeloyl-ACP biosynthesis, BioC-BioH pathway, malonyl-ACP => pimeloyl-ACP (module M00572, partly present):
1. Malonyl-[acyl-carrier protein] => Malonyl-[acp] methyl ester. S-Adenosyl-L-methionine + Malonyl-[acyl-carrier protein] <=> S-Adenosyl-L-homocysteine + Malonyl-[acp] methyl ester (R09543, EC 2.1.1.197). Catalysed by malonyl-CoA O-methyltransferase: GJA_4530.
2. Malonyl-[acp] methyl ester => 3-Ketoglutaryl-[acp] methyl ester. Malonyl-[acp] methyl ester + Malonyl-[acyl-carrier protein] <=> 3-Ketoglutaryl-[acp] methyl ester + CO2 + Acyl-carrier protein (R10115, EC 2.3.1.179). Catalysed by 3-oxoacyl-[acyl-carrier-protein] synthase II: fabF (GJA_1618).
